Cysteine Metabolism in an organism or community that the file does not name
Subsystem of E3R09 (sirno/niche_expansion_data), a genome-scale metabolic model of an organism or community that the file does not name. It holds 12 reactions and 25 genes.
The model file names no subsystems; reactions are grouped by the subsystem or pathway that their identifiers have in BiGG, VMH, KEGG or MetaCyc, so a group may be only a fragment of its pathway.

1. Alanyl aminopeptidase (cys-gly), EC 3.4.13.18
   Cys-Gly + H2O => L-Cysteine + Glycine  (cytosol)
   Genes: SEED_fig_6666666_289261_peg_224 or SEED_fig_6666666_289261_peg_2620 or SEED_fig_6666666_289261_peg_3055 or SEED_fig_6666666_289261_peg_881 or SEED_fig_6666666_289261_peg_961

2. Cysteine Desulfhydrase, EC 4.4.1.8
   L-Cysteine + H2O => Hydrogen sulfide + Ammonium + Pyruvate  (cytosol)
   Genes: SEED_fig_6666666_289261_peg_1713 or SEED_fig_6666666_289261_peg_2351

3. Cysteine synthase, EC 2.5.1.65
   O-Acetyl-L-serine + Hydrogen sulfide => Acetate + L-Cysteine + H+  (cytosol)
   Genes: SEED_fig_6666666_289261_peg_1740 or SEED_fig_6666666_289261_peg_2796 or SEED_fig_6666666_289261_peg_428

4. Cysteine desulfurase
   L-Cysteine => L-Alanine + Sulfur  (cytosol)
   Genes: SEED_fig_6666666_289261_peg_961

5. Cysteine transaminase, EC 2.6.1.3
   2-Oxoglutarate + L-Cysteine <=> L-Glutamate + Mercaptopyruvate  (cytosol)
   Genes: SEED_fig_6666666_289261_peg_2819

6. Sulfate adenyltransferase, EC 2.7.7.4
   ATP + GTP + H2O + Sulfate => Adenosine 5'-phosphosulfate + GDP + Phosphate + Diphosphate  (cytosol)
   Genes: SEED_fig_6666666_289261_peg_1798 or (SEED_fig_6666666_289261_peg_318 and SEED_fig_6666666_289261_peg_319)

7. Adenylyl-sulfate kinase, EC 2.7.1.25
   Adenosine 5'-phosphosulfate + ATP => ADP + H+ + 3'-Phosphoadenylyl sulfate  (cytosol)
   Genes: SEED_fig_6666666_289261_peg_1176 or SEED_fig_6666666_289261_peg_320 or (SEED_fig_6666666_289261_peg_318 and SEED_fig_6666666_289261_peg_319)

8. Phosphoadenylyl-sulfate reductase (thioredoxin), EC 1.8.4.8
   3'-Phosphoadenylyl sulfate + Reduced thioredoxin => 2 H+ + Adenosine 3',5'-bisphosphate + Sulfite + Oxidized thioredoxin  (cytosol)
   Genes: SEED_fig_6666666_289261_peg_2810 or SEED_fig_6666666_289261_peg_559 or SEED_fig_6666666_289261_peg_845 or (SEED_fig_6666666_289261_peg_2810 and SEED_fig_6666666_289261_peg_3332) or (SEED_fig_6666666_289261_peg_2810 and SEED_fig_6666666_289261_peg_559)

9. 3',5'-bisphosphate nucleotidase, EC 3.1.3.7
   H2O + Adenosine 3',5'-bisphosphate => AMP + Phosphate  (cytosol)
   Genes: SEED_fig_6666666_289261_peg_316 or SEED_fig_6666666_289261_peg_366

10. Serine O-acetyltransferase, EC 2.3.1.30
   Acetyl-CoA + L-Serine <=> O-Acetyl-L-serine + Coenzyme A  (cytosol)
   Genes: SEED_fig_6666666_289261_peg_1238 or SEED_fig_6666666_289261_peg_2795 or SEED_fig_6666666_289261_peg_2918

11. O-acetyl-L-serine sulfhydrylase, EC 2.5.1.47
   O-Acetyl-L-serine + Thiosulfate => Acetate + S-Sulfo-L-cysteine  (cytosol)
   Genes: SEED_fig_6666666_289261_peg_2796

12. S-sulfo-L-cysteine sulfite lyase
   2 Reduced glutathione + S-Sulfo-L-cysteine => L-Cysteine + Oxidized glutathione + H+ + Sulfite  (cytosol)

Genes: SEED_fig_6666666_289261_peg_1176, SEED_fig_6666666_289261_peg_320, SEED_fig_6666666_289261_peg_318, SEED_fig_6666666_289261_peg_319, SEED_fig_6666666_289261_peg_224, SEED_fig_6666666_289261_peg_2620, SEED_fig_6666666_289261_peg_3055, SEED_fig_6666666_289261_peg_881, SEED_fig_6666666_289261_peg_961, SEED_fig_6666666_289261_peg_316, SEED_fig_6666666_289261_peg_366, SEED_fig_6666666_289261_peg_1713, SEED_fig_6666666_289261_peg_2351, SEED_fig_6666666_289261_peg_1740, SEED_fig_6666666_289261_peg_2796, SEED_fig_6666666_289261_peg_428, SEED_fig_6666666_289261_peg_2819, SEED_fig_6666666_289261_peg_2810, SEED_fig_6666666_289261_peg_559, SEED_fig_6666666_289261_peg_845, SEED_fig_6666666_289261_peg_3332, SEED_fig_6666666_289261_peg_1798, SEED_fig_6666666_289261_peg_1238, SEED_fig_6666666_289261_peg_2795, SEED_fig_6666666_289261_peg_2918